Purine metabolism - Mycobacterium tuberculosis KZN 1435
KEGG pathway mtb00230
Organism: Mycobacterium tuberculosis KZN 1435 (Prokaryotes > Bacteria > Actinomycetota > Mycobacterium)
Projected from a reference pathway through KEGG orthologs, so not all of it need apply to this organism.
Class: Metabolism > Nucleotide metabolism

## De novo purine biosynthesis, PRPP + glutamine => IMP (module M00048, complete in this genome)
Step 1: 5-Phospho-alpha-D-ribose 1-diphosphate + L-Glutamine => 5-Phosphoribosylamine. 5-Phosphoribosylamine + Diphosphate + L-Glutamate <=> L-Glutamine + 5-Phospho-alpha-D-ribose 1-diphosphate + H2O (R01072, EC 2.4.2.14). Catalysed by amidophosphoribosyltransferase: TBMG_00822.
Step 2: 5-Phosphoribosylamine => 5'-Phosphoribosylglycinamide. ATP + 5-Phosphoribosylamine + Glycine <=> ADP + Orthophosphate + 5'-Phosphoribosylglycinamide (R04144, EC 6.3.4.13). Catalysed by phosphoribosylamine---glycine ligase: TBMG_00787.
Step 3: 5'-Phosphoribosylglycinamide => 5'-Phosphoribosyl-N-formylglycinamide. 10-Formyltetrahydrofolate + 5'-Phosphoribosylglycinamide <=> Tetrahydrofolate + 5'-Phosphoribosyl-N-formylglycinamide (R04325, EC 2.1.2.2). Catalysed by phosphoribosylglycinamide formyltransferase 1: TBMG_03033. Alternatively: Formate + ATP + 5'-Phosphoribosylglycinamide <=> ADP + Orthophosphate + 5'-Phosphoribosyl-N-formylglycinamide (R06974, EC 6.3.1.21). Catalysed by phosphoribosylglycinamide formyltransferase 2: TBMG_00389.
Step 4: 5'-Phosphoribosyl-N-formylglycinamide => 2-(Formamido)-N1-(5'-phosphoribosyl)acetamidine. ATP + 5'-Phosphoribosyl-N-formylglycinamide + L-Glutamine + H2O <=> ADP + Orthophosphate + 2-(Formamido)-N1-(5'-phosphoribosyl)acetamidine + L-Glutamate (R04463, EC 6.3.5.3). Catalysed by phosphoribosylformylglycinamidine synthase subunit PurS: TBMG_00803; phosphoribosylformylglycinamidine synthase subunit PurQ / glutaminase: TBMG_00804; phosphoribosylformylglycinamidine synthase subunit PurL: TBMG_00817.
Step 5: 2-(Formamido)-N1-(5'-phosphoribosyl)acetamidine => Aminoimidazole ribotide. ATP + 2-(Formamido)-N1-(5'-phosphoribosyl)acetamidine <=> ADP + Orthophosphate + Aminoimidazole ribotide (R04208, EC 6.3.3.1). Catalysed by phosphoribosylformylglycinamidine cyclo-ligase: TBMG_00823.
Step 6: Aminoimidazole ribotide => 5-Carboxyamino-1-(5-phospho-D-ribosyl)imidazole. ATP + Aminoimidazole ribotide + HCO3- <=> ADP + Orthophosphate + 5-Carboxyamino-1-(5-phospho-D-ribosyl)imidazole (R07404, EC 6.3.4.18). Catalysed by 5-(carboxyamino)imidazole ribonucleotide synthase: TBMG_03324.
Step 7: 5-Carboxyamino-1-(5-phospho-D-ribosyl)imidazole <=> 1-(5-Phospho-D-ribosyl)-5-amino-4-imidazolecarboxylate (R07405, EC 5.4.99.18). Catalysed by 5-(carboxyamino)imidazole ribonucleotide mutase: TBMG_03323.
Step 8: 1-(5-Phospho-D-ribosyl)-5-amino-4-imidazolecarboxylate <=> 1-(5'-Phosphoribosyl)-5-amino-4-(N-succinocarboxamide)-imidazole. ATP + 1-(5-Phospho-D-ribosyl)-5-amino-4-imidazolecarboxylate + L-Aspartate <=> ADP + Orthophosphate + 1-(5'-Phosphoribosyl)-5-amino-4-(N-succinocarboxamide)-imidazole (R04591, EC 6.3.2.6). Catalysed by phosphoribosylaminoimidazole-succinocarboxamide synthase: TBMG_00795.
Step 9: 1-(5'-Phosphoribosyl)-5-amino-4-(N-succinocarboxamide)-imidazole <=> 1-(5'-Phosphoribosyl)-5-amino-4-imidazolecarboxamide. 1-(5'-Phosphoribosyl)-5-amino-4-(N-succinocarboxamide)-imidazole <=> Fumarate + 1-(5'-Phosphoribosyl)-5-amino-4-imidazolecarboxamide (R04559, EC 4.3.2.2). Catalysed by adenylosuccinate lyase: TBMG_00792.
Step 10: 1-(5'-Phosphoribosyl)-5-amino-4-imidazolecarboxamide => 1-(5'-Phosphoribosyl)-5-formamido-4-imidazolecarboxamide. 10-Formyltetrahydrofolate + 1-(5'-Phosphoribosyl)-5-amino-4-imidazolecarboxamide <=> Tetrahydrofolate + 1-(5'-Phosphoribosyl)-5-formamido-4-imidazolecarboxamide (R04560, EC 2.1.2.3). Catalysed by phosphoribosylaminoimidazolecarboxamide formyltransferase / IMP cyclohydrolase: TBMG_03032.
Step 11: 1-(5'-Phosphoribosyl)-5-formamido-4-imidazolecarboxamide <=> IMP. IMP + H2O <=> 1-(5'-Phosphoribosyl)-5-formamido-4-imidazolecarboxamide (R01127, EC 3.5.4.10). Catalysed by phosphoribosylaminoimidazolecarboxamide formyltransferase / IMP cyclohydrolase: TBMG_03032.

## Guanine ribonucleotide biosynthesis, IMP => GDP,GTP (module M00050, complete in this genome)
Step 1: IMP => Xanthosine 5'-phosphate. IMP + NAD+ + H2O <=> Xanthosine 5'-phosphate + NADH + H+ (R01130, EC 1.1.1.205). Catalysed by IMP dehydrogenase: TBMG_03461, TBMG_03462.
Step 2: Xanthosine 5'-phosphate => GMP. ATP + Xanthosine 5'-phosphate + Ammonia <=> AMP + Diphosphate + GMP (R01230, EC 6.3.5.2). Catalysed by GMP synthase (glutamine-hydrolysing): TBMG_03447. Alternatively: ATP + Xanthosine 5'-phosphate + L-Glutamine + H2O <=> AMP + Diphosphate + GMP + L-Glutamate (R01231, EC 6.3.5.2). Catalysed by GMP synthase (glutamine-hydrolysing): TBMG_03447.
Step 3: GMP <=> GDP. ATP + GMP <=> ADP + GDP (R00332, EC 2.7.4.8). Catalysed by guanylate kinase: TBMG_02591.
Step 4: GDP <=> GTP. ATP + GDP <=> ADP + GTP (R00330, EC 2.7.4.6). Catalysed by nucleoside-diphosphate kinase: TBMG_01527.

## Adenine ribonucleotide biosynthesis, IMP => ADP,ATP (module M00049, complete in this genome)
Step 1: IMP => N6-(1,2-Dicarboxyethyl)-AMP. GTP + IMP + L-Aspartate <=> GDP + Orthophosphate + N6-(1,2-Dicarboxyethyl)-AMP (R01135, EC 6.3.4.4). Catalysed by adenylosuccinate synthase: TBMG_00361.
Step 2: N6-(1,2-Dicarboxyethyl)-AMP => AMP. N6-(1,2-Dicarboxyethyl)-AMP <=> Fumarate + AMP (R01083, EC 4.3.2.2). Catalysed by adenylosuccinate lyase: TBMG_00792.
Step 3: AMP <=> ADP. ATP + AMP <=> 2 ADP (R00127, EC 2.7.4.3). Catalysed by adenylate kinase: TBMG_00747.
Step 4: ADP <=> ATP. ATP + NDP <=> ADP + Nucleoside triphosphate (R00331, EC 2.7.4.6). Catalysed by nucleoside-diphosphate kinase: TBMG_01527.

## Deoxyribonucleotide biosynthesis, ADP/GDP/CDP/UDP => dATP/dGTP/dCTP/dUTP (module M00053, complete in this genome)
Step 1: ADP => dADP. dADP + Thioredoxin disulfide + H2O <=> Thioredoxin + ADP (R02017, EC 1.17.4.1). Catalysed by ribonucleoside-diphosphate reductase alpha chain: TBMG_00575, TBMG_00917; ribonucleoside-diphosphate reductase beta chain: TBMG_00234, TBMG_00920, TBMG_02009.
Step 2: dADP <=> dATP. ATP + dADP <=> ADP + dATP (R01137, EC 2.7.4.6). Catalysed by nucleoside-diphosphate kinase: TBMG_01527.
Step 3: New starting compound: GDP => dGDP. dGDP + Thioredoxin disulfide + H2O <=> GDP + Thioredoxin (R02019, EC 1.17.4.1). Catalysed by ribonucleoside-diphosphate reductase alpha chain: TBMG_00575, TBMG_00917; ribonucleoside-diphosphate reductase beta chain: TBMG_00234, TBMG_00920, TBMG_02009.
Step 4: dGDP <=> dGTP. ATP + dGDP <=> ADP + dGTP (R01857, EC 2.7.4.6). Catalysed by nucleoside-diphosphate kinase: TBMG_01527.
Step 5: New starting compound: CDP => dCDP. dCDP + Thioredoxin disulfide + H2O <=> Thioredoxin + CDP (R02024, EC 1.17.4.1). Catalysed by ribonucleoside-diphosphate reductase alpha chain: TBMG_00575, TBMG_00917; ribonucleoside-diphosphate reductase beta chain: TBMG_00234, TBMG_00920, TBMG_02009.
Step 6: dCDP => dCTP. ATP + dCDP <=> ADP + dCTP (R02326, EC 2.7.4.6). Catalysed by nucleoside-diphosphate kinase: TBMG_01527.
Step 7: New starting compound: UDP => dUDP. dUDP + Thioredoxin disulfide + H2O <=> Thioredoxin + UDP (R02018, EC 1.17.4.1). Catalysed by ribonucleoside-diphosphate reductase alpha chain: TBMG_00575, TBMG_00917; ribonucleoside-diphosphate reductase beta chain: TBMG_00234, TBMG_00920, TBMG_02009.
Step 8: dUDP => dUTP. ATP + dUDP <=> ADP + dUTP (R02331, EC 2.7.4.6). Catalysed by nucleoside-diphosphate kinase: TBMG_01527.

## Further reactions
Adenosine => Inosine. Adenosine + H2O <=> Inosine + Ammonia (R01560, EC 3.5.4.4). Catalysed by adenosine deaminase: TBMG_03362; purine-nucleoside/S-methyl-5'-thioadenosine phosphorylase / adenosine deaminase: TBMG_01832.
Inosine <=> Hypoxanthine. Inosine + Orthophosphate <=> Hypoxanthine + alpha-D-Ribose 1-phosphate (R01863, EC 2.4.2.1). Catalysed by purine-nucleoside phosphorylase: TBMG_03355; purine-nucleoside/S-methyl-5'-thioadenosine phosphorylase / adenosine deaminase: TBMG_01832.
Guanosine <=> Guanine. Guanosine + Orthophosphate <=> Guanine + alpha-D-Ribose 1-phosphate (R02147, EC 2.4.2.1). Catalysed by purine-nucleoside phosphorylase: TBMG_03355; purine-nucleoside/S-methyl-5'-thioadenosine phosphorylase / adenosine deaminase: TBMG_01832.
D-Ribose 5-phosphate => 5-Phospho-alpha-D-ribose 1-diphosphate. ATP + D-Ribose 5-phosphate <=> AMP + 5-Phospho-alpha-D-ribose 1-diphosphate (R01049, EC 2.7.6.1). Catalysed by ribose-phosphate pyrophosphokinase: TBMG_02970.
1-(5'-Phosphoribosyl)-5-amino-4-imidazolecarboxamide <=> 5-Amino-4-imidazolecarboxyamide. 1-(5'-Phosphoribosyl)-5-amino-4-imidazolecarboxamide + Diphosphate <=> 5-Amino-4-imidazolecarboxyamide + 5-Phospho-alpha-D-ribose 1-diphosphate (R04378, EC 2.4.2.7). Catalysed by adenine phosphoribosyltransferase: TBMG_01389.
Hypoxanthine => IMP. IMP + Diphosphate <=> Hypoxanthine + 5-Phospho-alpha-D-ribose 1-diphosphate (R01132, EC 2.4.2.8). Catalysed by hypoxanthine phosphoribosyltransferase: TBMG_03661.
Adenine <=> Deoxyadenosine. Deoxyadenosine + Orthophosphate <=> Adenine + 2-Deoxy-D-ribose 1-phosphate (R02557, EC 2.4.2.1). Catalysed by purine-nucleoside phosphorylase: TBMG_03355.
dAMP <=> dADP. ATP + dAMP <=> ADP + dADP (R01547, EC 2.7.4.3). Catalysed by adenylate kinase: TBMG_00747.
Deoxyadenosine => Deoxyinosine. Deoxyadenosine + H2O <=> Deoxyinosine + Ammonia (R02556, EC 3.5.4.4). Catalysed by adenosine deaminase: TBMG_03362.
Deoxyinosine <=> Hypoxanthine. Deoxyinosine + Orthophosphate <=> Hypoxanthine + 2-Deoxy-D-ribose 1-phosphate (R02748, EC 2.4.2.1). Catalysed by purine-nucleoside phosphorylase: TBMG_03355.
AMP <=> Adenine. AMP + Diphosphate <=> Adenine + 5-Phospho-alpha-D-ribose 1-diphosphate (R00190, EC 2.4.2.7). Catalysed by adenine phosphoribosyltransferase: TBMG_01389.
Inosine => Hypoxanthine. Inosine + H2O <=> Hypoxanthine + D-Ribose (R01770, EC 3.2.2.1). Catalysed by purine nucleosidase: TBMG_03443.
Adenosine <=> AMP. ATP + Adenosine <=> ADP + AMP (R00185, EC 2.7.1.20). Catalysed by adenosine kinase: TBMG_01779.
Adenosine => Adenine. Adenosine + H2O <=> Adenine + D-Ribose (R01245, EC 3.2.2.1). Catalysed by purine nucleosidase: TBMG_03443.
Adenosine <=> Adenine. Adenosine + Orthophosphate <=> Adenine + alpha-D-Ribose 1-phosphate (R01561, EC 2.4.2.1). Catalysed by purine-nucleoside phosphorylase: TBMG_03355; purine-nucleoside/S-methyl-5'-thioadenosine phosphorylase / adenosine deaminase: TBMG_01832.
Xanthine => Xanthosine 5'-phosphate. Xanthosine 5'-phosphate + Diphosphate <=> Xanthine + 5-Phospho-alpha-D-ribose 1-diphosphate (R02142, EC 2.4.2.8). Catalysed by hypoxanthine phosphoribosyltransferase: TBMG_03661.
Xanthosine => Xanthine. Xanthosine + H2O <=> Xanthine + D-Ribose (R02143, EC 3.2.2.1). Catalysed by purine nucleosidase: TBMG_03443.
Xanthosine <=> Xanthine. Xanthosine + Orthophosphate <=> Xanthine + alpha-D-Ribose 1-phosphate (R02297, EC 2.4.2.1). Catalysed by purine-nucleoside phosphorylase: TBMG_03355.
Urea => HCO3- + Ammonia. Urea + 2 H2O <=> HCO3- + 2 Ammonia (R13420, EC 3.5.1.5). Catalysed by urease subunit alpha: TBMG_02144; urease subunit beta: TBMG_02145; urease subunit gamma: TBMG_02146.
ADP => P1,P4-Bis(5'-adenosyl)tetraphosphate. ADP + ATP <=> Orthophosphate + P1,P4-Bis(5'-adenosyl)tetraphosphate (R00126, EC 2.7.7.53). Catalysed by ATP adenylyltransferase: TBMG_01358.
ATP => AMP. ATP + H2O <=> AMP + Diphosphate (R00087, EC 3.6.1.9). Catalysed by nucleoside triphosphate diphosphatase: TBMG_02966.
ATP => 3',5'-Cyclic AMP. ATP <=> 3',5'-Cyclic AMP + Diphosphate (R00089, EC 4.6.1.1). Catalysed by adenylate cyclase: TBMG_02369, TBMG_02717, TBMG_03684.
3',5'-Cyclic AMP => AMP. 3',5'-Cyclic AMP + H2O <=> AMP (R00191, EC 3.1.4.53). Catalysed by 3',5'-cyclic-AMP phosphodiesterase: TBMG_00819.
GMP => IMP. IMP + Ammonia + NADP+ <=> GMP + NADPH + H+ (R01134, EC 1.7.1.7). Catalysed by GMP reductase: TBMG_02151.
Guanosine => Guanine. Guanosine + H2O <=> Guanine + D-Ribose (R01677, EC 3.2.2.1). Catalysed by purine nucleosidase: TBMG_03443.
Guanine => GMP. GMP + Diphosphate <=> Guanine + 5-Phospho-alpha-D-ribose 1-diphosphate (R01229, EC 2.4.2.8). Catalysed by hypoxanthine phosphoribosyltransferase: TBMG_03661.
dGTP => dGMP. dGTP + H2O <=> dGMP + Diphosphate (R01855, EC 3.6.1.-). Catalysed by XTP/dITP diphosphohydrolase: TBMG_02637.
dGMP <=> dGDP. ATP + dGMP <=> ADP + dGDP (R02090, EC 2.7.4.8). Catalysed by guanylate kinase: TBMG_02591.
N6-Succino-2-amino-2'-deoxyadenylate => dZMP. N6-Succino-2-amino-2'-deoxyadenylate <=> dZMP + Fumarate (R12851, EC 4.3.2.2). Catalysed by adenylosuccinate lyase: TBMG_00792.
dZMP => dZDP. dZMP + ATP <=> dZDP + ADP (R12852, EC 2.7.4.8). Catalysed by guanylate kinase: TBMG_02591.
dZDP => dZTP. dZDP + ATP <=> dZTP + ADP (R12853, EC 2.7.4.6). Catalysed by nucleoside-diphosphate kinase: TBMG_01527.
Deoxyguanosine <=> Guanine. Deoxyguanosine + Orthophosphate <=> Guanine + 2-Deoxy-D-ribose 1-phosphate (R01969, EC 2.4.2.1). Catalysed by purine-nucleoside phosphorylase: TBMG_03355.
dGTP => Deoxyguanosine. dGTP + H2O <=> Deoxyguanosine + Triphosphate (R01856, EC 3.1.5.1). Catalysed by dGTPase: TBMG_01634.
GTP => GMP. GTP + H2O <=> GMP + Diphosphate (R00426, EC 3.6.1.9). Catalysed by nucleoside triphosphate diphosphatase: TBMG_02966.
GTP => Guanosine 3'-diphosphate 5'-triphosphate. ATP + GTP <=> AMP + Guanosine 3'-diphosphate 5'-triphosphate (R00429, EC 2.7.6.5). Catalysed by GTP diphosphokinase / guanosine-3',5'-bis(diphosphate) 3'-diphosphatase: TBMG_01390.
Guanosine 3'-diphosphate 5'-triphosphate <=> Guanosine 3',5'-bis(diphosphate). Guanosine 3'-diphosphate 5'-triphosphate + H2O <=> Guanosine 3',5'-bis(diphosphate) + Orthophosphate (R03409, EC 3.6.1.11, 3.6.1.40). Catalysed by exopolyphosphatase / guanosine-5'-triphosphate,3'-diphosphate pyrophosphatase: TBMG_00501, TBMG_02961.
Guanosine 3',5'-bis(diphosphate) <=> GDP. Guanosine 3',5'-bis(diphosphate) + H2O <=> GDP + Diphosphate (R00336, EC 3.1.7.2). Catalysed by GTP diphosphokinase / guanosine-3',5'-bis(diphosphate) 3'-diphosphatase: TBMG_01390.
GTP => 3',5'-Cyclic GMP. GTP <=> 3',5'-Cyclic GMP + Diphosphate (R00434, EC 4.6.1.1). Catalysed by adenylate cyclase: TBMG_02369, TBMG_02717, TBMG_03684.
IDP <=> ITP. ATP + IDP <=> ADP + ITP (R00722, EC 2.7.4.6). Catalysed by nucleoside-diphosphate kinase: TBMG_01527.
ITP => IMP. ITP + H2O <=> IMP + Diphosphate (R00720, EC 3.6.1.66). Catalysed by XTP/dITP diphosphohydrolase: TBMG_02637; nucleoside triphosphate diphosphatase: TBMG_02966.
alpha-D-Ribose 1-phosphate <=> D-Ribose 5-phosphate (R01057, EC 5.4.2.2). Catalysed by phosphoglucomutase: TBMG_00899.
XTP => Xanthosine 5'-phosphate. XTP + H2O <=> Xanthosine 5'-phosphate + Diphosphate (R02720, EC 3.6.1.66). Catalysed by XTP/dITP diphosphohydrolase: TBMG_02637.
dIDP <=> dITP. ATP + dIDP <=> ADP + dITP (R03530, EC 2.7.4.6). Catalysed by nucleoside-diphosphate kinase: TBMG_01527.
dITP => 2'-Deoxyinosine 5'-phosphate. dITP + H2O <=> 2'-Deoxyinosine 5'-phosphate + Diphosphate (R03531, EC 3.6.1.66). Catalysed by XTP/dITP diphosphohydrolase: TBMG_02637.
Sulfate => Adenylyl sulfate. ATP + Sulfate <=> Diphosphate + Adenylyl sulfate (R00529, EC 2.7.7.4). Catalysed by bifunctional enzyme CysN/CysC: TBMG_02695; sulfate adenylyltransferase subunit 2: TBMG_02696.
Adenylyl sulfate => 3'-Phosphoadenylyl sulfate. ATP + Adenylyl sulfate <=> ADP + 3'-Phosphoadenylyl sulfate (R00509, EC 2.7.1.25). Catalysed by bifunctional enzyme CysN/CysC: TBMG_02695.
Adenylyl sulfate => P1,P4-Bis(5'-adenosyl)tetraphosphate. Adenylyl sulfate + ATP <=> Sulfate + P1,P4-Bis(5'-adenosyl)tetraphosphate (R01618, EC 2.7.7.53). Catalysed by ATP adenylyltransferase: TBMG_01358.

## Modules complete in this genome
De novo purine biosynthesis, PRPP + glutamine => IMP (M00048)
Adenine ribonucleotide biosynthesis, IMP => ADP,ATP (M00049)
Guanine ribonucleotide biosynthesis, IMP => GDP,GTP (M00050)
Deoxyribonucleotide biosynthesis, ADP/GDP/CDP/UDP => dATP/dGTP/dCTP/dUTP (M00053)
PRPP biosynthesis, ribose-5P => PRPP (M00005)
